Lysine metabolism in Helicobacter pylori Hp H 36
Subsystem of AGORA2 Helicobacter pylori Hp H 36, a genome-scale metabolic model of Helicobacter pylori Hp H 36, version 2.01. It holds 13 reactions and 17 genes.
Reactions are grouped by the subsystem they have in other AGORA2 strains.

1. Lysine biosynthesis AAA pathway 2/AcetylCoA to Lysine
   N2-Acetyl-L-aminoadipyl-delta-phosphate + NADPH → N2-Acetyl-L-aminoadipate semialdehyde + NADP+ + phosphate  (cytoplasm)
   Genes: WP_000860903.1 or AYS58_RS06420

2. N2-(D-1-carboxylethyl)-L-lysine:NADP+ oxidoreductase (L-lysine-forming)
   H2O + Lysopine + NADP+ ⇌ H+ + L-lysine + NADPH + Pyruvate  (cytoplasm)
   Genes: AYS58_RS06260 or WP_000404512.1

3. lysine decarboxylase, EC 4.1.1.18
   H+ + L-lysine → 1,5-Diaminopentane + CO2  (cytoplasm)
   Genes: WP_001158585.1 or AYS58_RS03285

4. 4-hydroxy-tetrahydrodipicolinate synthase
   L-Aspartate 4-semialdehyde + Pyruvate ⇌ 4-hydroxy-tetrahydrodipicolinate + H2O + H+  (cytoplasm)
   Genes: 992044.3.571.peg

5. 4-hydroxy-tetrahydrodipicolinate reductase
   4-hydroxy-tetrahydrodipicolinate + H+ + NADH ⇌ H2O + NAD+ + 2,3,4,5-Tetrahydrodipicolinate  (cytoplasm)
   Genes: 992044.3.724.peg

6. tetrahydrodipicolinate succinylase, EC 2.3.1.117
   H2O + Succinyl-CoA + 2,3,4,5-Tetrahydrodipicolinate → CoA + N-Succinyl-2-L-amino-6-oxoheptanedioate  (cytoplasm)
   Genes: 992044.3.861.peg

7. succinyldiaminopimelate transaminase, EC 2.6.1.17
   2-Oxoglutarate + N-Succinyl-LL-2,6-diaminoheptanedioate ⇌ L-glutamate + N-Succinyl-2-L-amino-6-oxoheptanedioate  (cytoplasm)
   Genes: 992044.3.859_9.peg

8. N6-(L-1,3-Dicarboxypropyl)-L-lysine:NAD+ oxidoreductase
   H2O + NAD+ + L-saccharopinate(1-) ⇌ L-allysine + L-glutamate + H+ + NADH  (cytoplasm)
   Genes: WP_000557652.1

9. N-acetyl-L,L-diaminopimelate deacetylase, EC 3.5.1.47
   H2O + N6-Acetyl-LL-2,6-diaminoheptanedioate ⇌ LL-2,6-Diaminoheptanedioate + Acetate  (cytoplasm)
   Genes: 992044.3.799_17.peg

10. diaminopimelate epimerase, EC 5.1.1.7
   LL-2,6-Diaminoheptanedioate ⇌ meso-2,6-Diaminoheptanedioate  (cytoplasm)
   Genes: WP_000232388.1 or AYS58_RS03840

11. diaminopimelate decarboxylase, EC 4.1.1.20
   meso-2,6-Diaminoheptanedioate + H+ → CO2 + L-lysine  (cytoplasm)
   Genes: 992044.3.567_21.peg

12. succinyl-diaminopimelate desuccinylase, EC 3.5.1.18
   H2O + N-Succinyl-LL-2,6-diaminoheptanedioate → LL-2,6-Diaminoheptanedioate + Succinate  (cytoplasm)
   Genes: 992044.3.343.peg

13. rxn01421
   2-oxoadipate(2-) + NAD+ + Ammonium ⇌ 2-aminomuconate(2-) + H2O + H+ + NADH  (cytoplasm)
   Genes: WP_001169420.1

Genes: 992044.3.724.peg, 992044.3.571.peg, WP_000860903.1, AYS58_RS06420, AYS58_RS06260, WP_000404512.1, 992044.3.799_17.peg, 992044.3.567_21.peg, WP_000232388.1, AYS58_RS03840, WP_001158585.1, AYS58_RS03285, WP_000557652.1, 992044.3.343.peg, 992044.3.859_9.peg, 992044.3.861.peg, WP_001169420.1